Exchange and demand reactions in Effusibacillus lacus
Subsystem of 1348429.0 (lanl/friendlyNets), a genome-scale metabolic model of Effusibacillus lacus. It holds 84 reactions.

Boundary reactions, extracellular space, both ways: H+; Fumarate; Nitrite; Urea; Succinate; L-methionine R-oxide; Pb; Xylose; PPi; Putrescine; Salicin; TRHL; Cd2+; Cbl; GLUM; D-Fructose; Glycerol-3-phosphate; Ca2+; Cu2+; L-Leucine; D-Mannitol; chromate; Cys-Gly; NH3; Ni2+; Maltose; Glycerol; Phosphate; L-Methionine; Zn2+; Sucrose; Dulcose; Taurine; Spermidine; D-Methionine; N-Acetyl-D-glucosamine; Gly-Cys; Ursin; Allantoin; Sorbitol; Heme; Cytosine; Molybdate; D-Mannose; Thiamin; Fe2+; Acetoacetate; Butyrate; L-Lactate; K+; Sulfate; L-Proline; BET; Phosphonate; Mn2+; Co2+; L-Methionine S-oxide; Hg2+; Nitrate; D-Malate; D-Glucose; Na+; D-Ribose; Mg; H2S2O3; L-Isoleucine; BIOT; Vitamin B12; Uracil; L-Glutamine; L-Valine; tungstate; Calomide; Ala-Ala; H2O; fe3; O2; CO2.
Boundary reactions, cytosol, leaves the system: S-Adenosyl-4-methylthio-2-oxobutanoate; Biomass; glycogen(n-1).
Boundary reactions, extracellular space, enters the system: Glycogen; Cl-; 1,2-Diacyl-sn-glycerol dioctadecanoyl.